# Glycerolipid metabolism - Acetobacter pasteurianus IFO 3283-26
KEGG pathway apx00561
Organism: Acetobacter pasteurianus IFO 3283-26 (Prokaryotes > Bacteria > Alphaproteobacteria > Acetobacter)
The steps and any description are KEGG's general ones. This genome's genes are matched to them by orthology.
Class: Metabolism > Lipid metabolism

Reactions
1-Acyl-sn-glycerol 3-phosphate => Phosphatidate. Phosphatidate + CoA <=> 1-Acyl-sn-glycerol 3-phosphate + Acyl-CoA (R02241, EC 2.3.1.51). Catalysed by 1-acyl-sn-glycerol-3-phosphate acyltransferase: APA26_07720.
Glycerol => sn-Glycerol 3-phosphate. ATP + Glycerol <=> ADP + sn-Glycerol 3-phosphate (R00847, EC 2.7.1.30). Catalysed by glycerol kinase: APA26_12550.
Acyl phosphate + sn-Glycerol 3-phosphate => 1-Acyl-sn-glycerol 3-phosphate. Acyl phosphate + sn-Glycerol 3-phosphate <=> 1-Acyl-sn-glycerol 3-phosphate + Orthophosphate (R12241, EC 2.3.1.275). Catalysed by acyl phosphate:glycerol-3-phosphate acyltransferase: APA26_07590.
D-Glyceraldehyde <=> D-Glycerate. D-Glyceraldehyde + NAD+ + H2O <=> D-Glycerate + NADH + H+ (R01752, EC 1.2.1.3). Catalysed by aldehyde dehydrogenase (NAD+): APA26_20430.
D-Glycerate => 2-Phospho-D-glycerate. D-Glycerate + ATP <=> 2-Phospho-D-glycerate + ADP (R08572, EC 2.7.1.165). Catalysed by glycerate 2-kinase: APA26_05700, APA26_00840.
Glycerol <=> D-Glyceraldehyde. Glycerol + NADP+ <=> D-Glyceraldehyde + NADPH + H+ (R01041, EC 1.1.1.2). Catalysed by alcohol dehydrogenase (NADP+): APA26_15620.
Acyl-[acyl-carrier protein] => Acyl phosphate. Acyl-[acyl-carrier protein] + Orthophosphate <=> Acyl phosphate + Acyl-carrier protein (R12240, EC 2.3.1.274). Catalysed by phosphate acyltransferase: plsX (APA26_17010).

Compounds on the reference map, across all species
UDP-glucose; Acyl-CoA; sn-Glycerol 3-phosphate; D-Glucose 1-phosphate; Glycerone phosphate; Glycerol; Fatty acid; Acyl-[acyl-carrier protein]; Glycerone; 3-Phospho-D-glycerate; D-Glycerate; Phosphatidate; Triacylglycerol; D-Glyceraldehyde; 2-Phospho-D-glycerate; 1,2-Diacyl-sn-glycerol; 1-Acyl-sn-glycerol 3-phosphate; 3-Hydroxypropanal; 1-Acylglycerol; Acyl phosphate; Propane-1,3-diol; 1,2-Diacyl-3-beta-D-galactosyl-sn-glycerol; 3-D-Glucosyl-1,2-diacylglycerol; 2-Acyl-3-O-(beta-D-galactosyl)-sn-glycerol; 1,2-Diacyl-3-[3-(alpha-D-N-acetylneuraminyl)-beta-D-galactosyl]-sn-glycerol; 3-beta-D-Galactosyl-sn-glycerol; Digalactosyl-diacylglycerol; Acyl1-monogalactosyl-diacylglycerol; Diglucosyldiacylglycerol; Glycerophosphoglycoglycerolipid; Lipoteichoic acid; 1,2-Diacyl-3-alpha-D-glucosyl-sn-glycerol; alpha-Kojibiosyldiacylglycerol; UDP-6-sulfoquinovose; Sulfoquinovosyldiacylglycerol; Glycerophosphoglycoglycerolipid; Lipoteichoic acid; 1,2-Diacyl-3-O-[beta-D-galactosyl-(1->6)-beta-D-galactosyl]-sn-glycerol

Related pathways
Glycolysis / Gluconeogenesis; Fatty acid degradation; Glycerophospholipid metabolism
